One subsystem of GCA_900200035.1 (dienerlab/2026_strain_course), a genome-scale metabolic model of an organism or community that the file does not name: 10 reactions and 4 genes.

reaction | equation | compartment | EC | gene rule | PMID
Adenine aminohydrolase | H2O + H+ + Adenine → NH3 + HYXN | cytosol | 3.5.4.2 | FZTC01000022_1_50 | -
IMP:diphosphate phospho-D-ribosyltransferase | PRPP + HYXN → PPi + H+ + IMP | cytosol | 2.4.2.8 | FZTC01000014_1_284 or FZTC01000015_1_27 | -
AMP:diphosphate phospho-D-ribosyltransferase | Adenine + PRPP → PPi + H+ + AMP | cytosol | 2.4.2.7 | FZTC01000014_1_284 or FZTC01000015_1_27 or FZTC01000015_1_284 | -
GMP:diphosphate 5-phospho-alpha-D-ribosyltransferase | PRPP + Guanine → PPi + H+ + GMP | cytosol | 2.4.2.7 | FZTC01000014_1_284 or FZTC01000015_1_27 or FZTC01000015_1_284 | -
XMP:pyrophosphate phosphoribosyltransferase | PRPP + XAN → PPi + H+ + XMP | cytosol | 2.4.2.8 | FZTC01000014_1_284 or FZTC01000015_1_27 | -
1-(5'-Phosphoribosyl)-5-amino-4-imidazolecarboxamide:pyrophosphate phosphoribosyltransferase | PRPP + 5-Amino-4-imidazolecarboxyamide → PPi + H+ + AICAR | cytosol | 2.4.2.7 | FZTC01000015_1_284 | -
adenine phosphoribosyltransferase | PPi + H+ + AICAR ⇌ PRPP + C04051 | cytosol | 2.4.2.7 | FZTC01000015_1_284 | -
6-thioinosine 5'-monophosphate:diphosphate phospho-D-ribosyltransferase | PRPP + Mercaptopurine ⇌ PPi + 6-Thioinosine 5'-monophosphate | cytosol | 2.4.2.8 | FZTC01000014_1_284 or FZTC01000015_1_27 | -
6-methylthiopurine 5'-monophosphate ribonucleotide:diphosphate phospho-D-ribosyltransferase | PRPP + 6-Methylmercaptopurine → PPi + 6-Methylthioinosine-5'-monophosphate | cytosol | 2.4.2.8 | FZTC01000014_1_284 or FZTC01000015_1_27 | -
6-thioguanosine monophosphate:diphosphate phospho-D-ribosyltransferase | PRPP + Thioguanine ⇌ PPi + 6-Thioguanosine monophosphate | cytosol | 2.4.2.8 | FZTC01000014_1_284 or FZTC01000015_1_27 | -

Genes: FZTC01000014_1_284, FZTC01000015_1_27, FZTC01000015_1_284, FZTC01000022_1_50

Subsystem: adenine salvage